A KEGG organism pathway
Organism: Klebsiella michiganensis HKOPL1 (Prokaryotes > Bacteria > Enterobacteria > Klebsiella)
Projected from a reference pathway through KEGG orthologs, so not all of it need apply to this organism.

## Reaction sequence 1
1. Acetyl-CoA + Oxaloacetate <=> Citrate. Citrate + CoA <=> Acetyl-CoA + H2O + Oxaloacetate (R00351, EC 2.3.3.1). Catalysed by citrate synthase: J415_12325, J415_22965.
2. Citrate <=> Isocitrate. Citrate <=> cis-Aconitate + H2O (R01325, EC 4.2.1.3). Catalysed by aconitate hydratase 2 / 2-methylisocitrate dehydratase: J415_26635; aconitate hydratase A / 2-methylisocitrate dehydratase: J415_19205. Then: Isocitrate <=> cis-Aconitate + H2O (R01900, EC 4.2.1.3). Catalysed by aconitate hydratase 2 / 2-methylisocitrate dehydratase: J415_26635; aconitate hydratase A / 2-methylisocitrate dehydratase: J415_19205. Alternatively: Citrate <=> Isocitrate (R01324, EC 4.2.1.3). Catalysed by aconitate hydratase 2 / 2-methylisocitrate dehydratase: J415_26635; aconitate hydratase A / 2-methylisocitrate dehydratase: J415_19205.
3. Isocitrate => 2-Oxoglutarate. Isocitrate + NADP+ <=> Oxalosuccinate + NADPH + H+ (R01899, EC 1.1.1.42). Catalysed by isocitrate dehydrogenase: J415_19980. Then: Oxalosuccinate <=> 2-Oxoglutarate + CO2 (R00268, EC 1.1.1.42). Catalysed by isocitrate dehydrogenase: J415_19980. Alternatively: Isocitrate + NADP+ <=> 2-Oxoglutarate + CO2 + NADPH + H+ (R00267, EC 1.1.1.42). Catalysed by isocitrate dehydrogenase: J415_19980.
4. 2-Oxoglutarate + Enzyme N6-(lipoyl)lysine => [Dihydrolipoyllysine-residue succinyltransferase] S-succinyldihydrolipoyllysine. 2-Oxoglutarate + Thiamin diphosphate <=> 3-Carboxy-1-hydroxypropyl-ThPP + CO2 (R00621, EC 1.2.4.2). Catalysed by 2-oxoglutarate dehydrogenase E1 component: sucA (J415_22940). Then: 3-Carboxy-1-hydroxypropyl-ThPP + Enzyme N6-(lipoyl)lysine <=> [Dihydrolipoyllysine-residue succinyltransferase] S-succinyldihydrolipoyllysine + Thiamin diphosphate (R03316, EC 1.2.4.2). Catalysed by 2-oxoglutarate dehydrogenase E1 component: sucA. Alternatively: 2-Oxoglutarate + Enzyme N6-(lipoyl)lysine <=> [Dihydrolipoyllysine-residue succinyltransferase] S-succinyldihydrolipoyllysine + CO2 (R01700, EC 1.2.4.2). Catalysed by 2-oxoglutarate dehydrogenase E1 component: sucA.
5. [Dihydrolipoyllysine-residue succinyltransferase] S-succinyldihydrolipoyllysine <=> Succinyl-CoA + Enzyme N6-(dihydrolipoyl)lysine. Succinyl-CoA + Enzyme N6-(dihydrolipoyl)lysine <=> CoA + [Dihydrolipoyllysine-residue succinyltransferase] S-succinyldihydrolipoyllysine (R02570, EC 2.3.1.61). Catalysed by 2-oxoglutarate dehydrogenase E2 component (dihydrolipoamide succinyltransferase): J415_22935.
6. Enzyme N6-(dihydrolipoyl)lysine <=> Enzyme N6-(lipoyl)lysine. Enzyme N6-(dihydrolipoyl)lysine + NAD+ <=> Enzyme N6-(lipoyl)lysine + NADH + H+ (R07618, EC 1.8.1.4). Catalysed by dihydrolipoyl dehydrogenase: J415_17150, J415_26655.
7. Succinyl-CoA <=> Succinate. ATP + Succinate + CoA <=> ADP + Orthophosphate + Succinyl-CoA (R00405, EC 6.2.1.5). Catalysed by succinyl-CoA synthetase alpha subunit: J415_22925; succinyl-CoA synthetase beta subunit: sucC (J415_22930).
8. Succinate <=> Fumarate. Quinone + Succinate <=> Hydroquinone + Fumarate (R02164, EC 1.3.5.1). Catalysed by succinate dehydrogenase flavoprotein subunit: sdhA (J415_22950); succinate dehydrogenase iron-sulfur subunit: sdhB (J415_22945); succinate dehydrogenase cytochrome b subunit: J415_22960; succinate dehydrogenase membrane anchor subunit: sdhD (J415_22955); succinate dehydrogenase flavoprotein subunit: J415_00975; succinate dehydrogenase iron-sulfur subunit: J415_00980; succinate dehydrogenase subunit C: J415_00985; succinate dehydrogenase subunit D: J415_00990.
9. Fumarate <=> (S)-Malate. (S)-Malate <=> Fumarate + H2O (R01082, EC 4.2.1.2). Catalysed by fumarate hydratase D: J415_14900; fumarate hydratase, class I: J415_15690, J415_15855, J415_22895; fumarate hydratase, class II: fumC (J415_15695).
10. (S)-Malate => Oxaloacetate. (S)-Malate + Quinone <=> Oxaloacetate + Hydroquinone (R00361, EC 1.1.5.4). Catalysed by malate dehydrogenase (quinone): J415_11580, J415_15900.

## Reaction sequence 2
1. Pyruvate + Thiamin diphosphate => 2-(alpha-Hydroxyethyl)thiamine diphosphate. Pyruvate + Thiamin diphosphate <=> 2-(alpha-Hydroxyethyl)thiamine diphosphate + CO2 (R00014, EC 1.2.4.1). Catalysed by pyruvate dehydrogenase E1 component: aceE (J415_26665).
2. 2-(alpha-Hydroxyethyl)thiamine diphosphate + Enzyme N6-(lipoyl)lysine <=> [Dihydrolipoyllysine-residue acetyltransferase] S-acetyldihydrolipoyllysine + Thiamin diphosphate (R03270, EC 1.2.4.1). Catalysed by pyruvate dehydrogenase E1 component: aceE.
3. [Dihydrolipoyllysine-residue acetyltransferase] S-acetyldihydrolipoyllysine <=> Acetyl-CoA + Enzyme N6-(dihydrolipoyl)lysine. Acetyl-CoA + Enzyme N6-(dihydrolipoyl)lysine <=> CoA + [Dihydrolipoyllysine-residue acetyltransferase] S-acetyldihydrolipoyllysine (R02569, EC 2.3.1.12). Catalysed by pyruvate dehydrogenase E2 component (dihydrolipoyllysine-residue acetyltransferase): J415_17145, aceF (J415_26660).
  Alternative to steps 1-3: Pyruvate => Acetyl-CoA. Pyruvate + CoA + NAD+ <=> Acetyl-CoA + CO2 + NADH + H+ (R00209, EC 1.2.1.104). Catalysed by pyruvate dehydrogenase E1 component: aceE; dihydrolipoyl dehydrogenase: J415_17150, J415_26655; pyruvate dehydrogenase E2 component (dihydrolipoyllysine-residue acetyltransferase): J415_17145, aceF. Alternatively: 2 Reduced ferredoxin + Acetyl-CoA + CO2 + 2 H+ <=> 2 Oxidized ferredoxin + Pyruvate + CoA (R01196, EC 1.2.7.1). Catalysed by pyruvate-ferredoxin/flavodoxin oxidoreductase: J415_12685, J415_18550. Alternatively: Pyruvate + CoA + Oxidized flavodoxin <=> Acetyl-CoA + CO2 + Reduced flavodoxin (R10866, EC 1.2.8.1). Catalysed by pyruvate-ferredoxin/flavodoxin oxidoreductase: J415_12685, J415_18550.
4. Enzyme N6-(dihydrolipoyl)lysine <=> Enzyme N6-(lipoyl)lysine. Reaction R07618 (J415_17150, J415_26655), as in step 6 of reaction sequence 1.

## Further reactions
  Oxaloacetate => Phosphoenolpyruvate. ATP + Oxaloacetate <=> ADP + Phosphoenolpyruvate + CO2 (R00341, EC 4.1.1.49). Catalysed by phosphoenolpyruvate carboxykinase (ATP): J415_05090, J415_14275.

Name of this pathway: Citrate cycle (TCA cycle) - Klebsiella michiganensis HKOPL1
KEGG pathway koy00020
Class: Metabolism > Carbohydrate metabolism

The citrate cycle (TCA cycle, Krebs cycle) is an important aerobic pathway for the final steps of the oxidation of carbohydrates and fatty acids. The cycle starts with acetyl-CoA, the activated form of acetate, derived from glycolysis and pyruvate oxidation for carbohydrates and from beta oxidation of fatty acids. The two-carbon acetyl group in acetyl-CoA is transferred to the four-carbon compound of oxaloacetate to form the six-carbon compound of citrate. In a series of reactions two carbons in citrate are oxidized to CO2 and the reaction pathway supplies NADH for use in the oxidative phosphorylation and other metabolic processes. The pathway also supplies important precursor metabolites including 2-oxoglutarate. At the end of the cycle the remaining four-carbon part is transformed back to oxaloacetate. According to the genome sequence data, many organisms seem to lack genes for the full cycle, but contain genes for specific segments.

## Modules complete in this genome
  Citrate cycle, first carbon oxidation, oxaloacetate => 2-oxoglutarate (M00010)
  Citrate cycle, second carbon oxidation, 2-oxoglutarate => oxaloacetate (M00011)
  Gluconeogenesis, oxaloacetate => fructose-6P (M00003)
  Citrate cycle (TCA cycle, Krebs cycle) (M00009)
  Pyruvate oxidation, pyruvate => acetyl-CoA (M00307)
